iJDZ836_nc12v7 (ModelSEED/ModelSEEDDatabase): L-leucine degradation I
Organism: Neurospora crassa OR74A
5 reactions and 7 genes.

1. 2KETO-4METHYL-PENTANOATE-DEHYDROG-RXN (_2KETO-4METHYL-PENTANOATE-DEHYDROG-RXN-L2R)
   4-methyl-2-oxopentanoate + NAD+ + CoA => isovaleryl-CoA + CO2 + NADH  (cytosol)
   Genes: NCU03913 and NCU09864

2. ISOVALERYL-COA-FAD-RXN (ISOVALERYL-COA-FAD-RXN-L2R), EC 1.3.99.10
   isovaleryl-CoA + FAD + H+ => 3-methylcrotonyl-CoA + FADH2  (cytosol)
   Genes: NCU02126

3. METHYLCROTONYL-COA-CARBOXYLASE-RXN (METHYLCROTONYL-COA-CARBOXYLASE-RXN-L2R), EC 6.4.1.4
   ATP + 3-methylcrotonyl-CoA + bicarbonate => ADP + phosphate + 3-methylglutaconyl-CoA + H+  (cytosol)
   Genes: NCU00591 and NCU02127

4. METHYLGLUTACONYL-COA-HYDRATASE-RXN (METHYLGLUTACONYL-COA-HYDRATASE-RXN-R2L), EC 4.2.1.18
   3-methylglutaconyl-CoA + H2O => (S)-3-hydroxy-3-methylglutaryl-CoA  (cytosol)
   Genes: NCU09058

5. HYDROXYMETHYLGLUTARYL-COA-LYASE-RXN (HYDROXYMETHYLGLUTARYL-COA-LYASE-RXN-L2R), EC 4.1.3.4
   (S)-3-hydroxy-3-methylglutaryl-CoA => acetoacetate + acetyl-CoA  (cytosol)
   Genes: NCU05419